Nucleotide Salvage Pathway in Clostridium tyrobutyricum KCTC 5387
Subsystem of EMBL GEMs Clostridium tyrobutyricum KCTC 5387, a genome-scale metabolic model of Clostridium tyrobutyricum KCTC 5387. It holds 84 reactions and 49 genes.
The model file names no subsystems; reactions are grouped by the subsystem or pathway that their identifiers have in BiGG, VMH, KEGG or MetaCyc, so a group may be only a fragment of its pathway.

- Adenosine + H+ + H2O => Inosine + Ammonium in the cytosol. Adenosine deaminase (EC 3.5.4.4), encoded by add.
- Inosine + Phosphate <=> Hypoxanthine + Alpha-D-Ribose 1-phosphate in the cytosol. Purine-nucleoside phosphorylase (Inosine) (EC 2.4.2.15), encoded by CTK_RS07795.
- H2O + Hypoxanthine + NAD+ => H+ + NADH + Xanthine in the cytosol. Hypoxanthine dehydrogenase (EC 1.17.1.4), encoded by mocA or CTK_RS08215 or (CTK_RS03860 and CTK_RS03870 and CTK_RS03865).
- Phosphate + Xanthosine <=> Alpha-D-Ribose 1-phosphate + Xanthine in the cytosol. Purine-nucleoside phosphorylase (Xanthosine) (EC 2.4.2.1), encoded by CTK_RS07795.
- Adenosine + Phosphate <=> Adenine + Alpha-D-Ribose 1-phosphate in the cytosol. Purine-nucleoside phosphorylase (Adenosine) (EC 2.4.2.1), encoded by CTK_RS07795.
- Adenine + H+ + H2O => Hypoxanthine + Ammonium in the cytosol. Adenine deaminase (EC 3.5.4.2), encoded by ade or ade.
- Hypoxanthine + 5-Phospho-alpha-D-ribose 1-diphosphate => IMP + Diphosphate in the cytosol. Hypoxanthine phosphoribosyltransferase (Hypoxanthine) (EC 2.4.2.8), encoded by hpt.
- Deoxyinosine + Phosphate <=> 2-Deoxy-D-ribose 1-phosphate + Hypoxanthine in the cytosol. Purine-nucleoside phosphorylase (Deoxyinosine) (EC 2.4.2.4), encoded by CTK_RS07795.
- Deoxyuridine + Phosphate <=> 2-Deoxy-D-ribose 1-phosphate + Uracil in the cytosol. Deoxyuridine phosphorylase (EC 2.4.2.4), encoded by CTK_RS02970 or CTK_RS07795.
- Deoxyadenosine + Phosphate <=> 2-Deoxy-D-ribose 1-phosphate + Adenine in the cytosol. Purine-nucleoside phosphorylase (Deoxyadenosine) (EC 2.4.2.1), encoded by CTK_RS07795.
- Deoxyguanosine + Phosphate <=> 2-Deoxy-D-ribose 1-phosphate + Guanine in the cytosol. Purine-nucleoside phosphorylase (Deoxyguanosine) (EC 2.4.2.4), encoded by CTK_RS07795.
- Phosphate + Thymidine <=> 2-Deoxy-D-ribose 1-phosphate + Thymine in the cytosol. Thymidine phosphorylase (EC 2.4.2.4), encoded by CTK_RS02970.
- Guanine + H+ + H2O => Ammonium + Xanthine in the cytosol. Guanine deaminase (EC 3.5.4.3), encoded by CTK_RS03875 or guaD.
- H2O + NAD+ + Xanthine => H+ + NADH + Urate in the cytosol. Xanthine dehydrogenase (EC 1.17.1.4), encoded by mocA or CTK_RS08215 or (CTK_RS03860 and CTK_RS03870 and CTK_RS03865).
- 5-Phospho-alpha-D-ribose 1-diphosphate + Xanthine => Diphosphate + Xanthosine 5'-phosphate in the cytosol. Xanthine phosphoribosyltransferase (EC 2.4.2.8), encoded by CTK_RS10645 or purR.
- Guanine + 5-Phospho-alpha-D-ribose 1-diphosphate => GMP + Diphosphate in the cytosol. Guanine phosphoribosyltransferase (EC 2.4.2.8), encoded by hpt.
- ATP + GMP <=> ADP + GDP in the cytosol. Guanylate kinase (GMP:ATP) (EC 2.7.4.8), encoded by gmk or CTK_RS03960.
- Guanosine + Phosphate <=> Guanine + Alpha-D-Ribose 1-phosphate in the cytosol. Purine-nucleoside phosphorylase (Guanosine) (EC 2.4.2.15), encoded by CTK_RS07795.
- Phosphate + Uridine <=> Alpha-D-Ribose 1-phosphate + Uracil in the cytosol. Pyrimidine-nucleoside phosphorylase (uracil) (EC 2.4.2.3), encoded by CTK_RS02970.
- 5,6-dihydrouracil + NAD+ <=> H+ + NADH + Uracil in the cytosol. Dihydrouracil dehydrogenase (NAD) (EC 1.3.1.1), encoded by CTK_RS06050 and CTK_RS03850.
- 5-Phospho-alpha-D-ribose 1-diphosphate + Uracil => Diphosphate + UMP in the cytosol. Uracil phosphoribosyltransferase (EC 2.4.2.9), encoded by pyrR or upp.
- H2O + UMP => Phosphate + Uridine in the cytosol. 5'-nucleotidase (UMP) (EC 3.1.3.5), encoded by CTK_RS07040.
- ATP + Uridine => ADP + H+ + UMP in the cytosol. Uridine kinase  ATPUridine (EC 2.7.1.48), encoded by WP_017894666.1.
- ATP + UMP <=> ADP + UDP in the cytosol. UMP kinase (EC 2.7.4.4), encoded by pyrH.
- GTP + Uridine => GDP + H+ + UMP in the cytosol. Uridine kinase (GTP:Uridine) (EC 2.7.1.48), encoded by WP_017894666.1.
- Adenine + 5-Phospho-alpha-D-ribose 1-diphosphate => AMP + Diphosphate in the cytosol. Adenine phosphoribosyltransferase (EC 2.4.2.8), encoded by CTK_RS04410.
- AMP + ATP <=> 2 ADP in the cytosol. Adenylate kinase (EC 2.7.4.3), encoded by CTK_RS13915.
- AMP + GTP <=> ADP + GDP in the cytosol. Adentylate kinase (GTP) (EC 2.7.4.4), encoded by CTK_RS03960.
- 2 ATP + H+ => P1,P4-Bis(5'-adenosyl) tetraphosphate + Diphosphate in the cytosol. Ap4A synthetase (EC 2.7.7), encoded by lysS.
- P1,P4-Bis(5'-adenosyl) tetraphosphate + H2O => 2 ADP + 2 H+ in the cytosol. Ap4A hydrolase (EC 3.6.1.41), no gene assigned.
- ATP + H+ + H2O => ITP + Ammonium in the cytosol. ATP amine hydrolysis (spontaneous) (EC 3.5.4.18), spontaneous (no gene).
- H2O + ITP => H+ + IDP + Phosphate in the cytosol. Nucleoside-triphosphatase (ITP) (EC 3.6.1.5), encoded by rsgA.
- H2O + ITP => H+ + IMP + Diphosphate in the cytosol. Nucleoside triphosphate pyrophosphorylase (itp) (EC 3.6.1.8), encoded by CTK_RS12635 or yabN.
- Cytosine + H+ + H2O => Ammonium + Uracil in the cytosol. Cytosine deaminase (EC 3.5.4.1), encoded by CTK_RS00155.
- Cytidine + H+ + H2O => Ammonium + Uridine in the cytosol. Cytidine deaminase (EC 3.5.4.5), encoded by CTK_RS02960.
- Cytidine + GTP => CMP + GDP + H+ in the cytosol. Cytidine kinase (GTP) (EC 2.7.1.48), encoded by WP_017894666.1.
- ATP + CMP <=> ADP + CDP in the cytosol. Cytidylate kinase (CMP) (EC 2.7.4.25), encoded by WP_017753302.1.
- ATP + CDP <=> ADP + CTP in the cytosol. Nucleoside-diphosphate kinase (ATP:CDP) (EC 2.7.4.6), encoded by ndk.
- CTP + H2O => CDP + H+ + Phosphate in the cytosol. Nucleoside-triphosphatase (CTP) (EC 3.6.1.5), encoded by rsgA.
- CDP + Reduced thioredoxin => DCDP + H2O + Oxidized thioredoxin in the cytosol. Ribonucleoside-diphosphate reductase (CDP) (EC 1.17.4.1), encoded by CTK_RS08100 or CTK_RS03310.
- ATP + DCMP <=> ADP + DCDP in the cytosol. Cytidylate kinase (dCMP) (EC 2.7.4.25), encoded by WP_017753302.1.
- ATP + DCDP <=> ADP + DCTP in the cytosol. Nucleoside-diphosphate kinase (ATP:dCDP) (EC 2.7.4.6), encoded by ndk.
- DCTP + H2O => DCMP + H+ + Diphosphate in the cytosol. Nucleoside triphosphate pyrophosphorylase (dctp) (EC 3.6.1.65), encoded by yabN.
- CTP + H2O => CMP + H+ + Diphosphate in the cytosol. Nucleoside triphosphate pyrophosphorylase (ctp) (EC 3.6.1.8), encoded by yabN.
- CTP + Reduced thioredoxin => DCTP + H2O + Oxidized thioredoxin in the cytosol. Ribonucleoside triphosphate reductase  CTP (EC 1.17.4.2), encoded by nrdD.
- Deoxyadenosine + H+ + H2O => Deoxyinosine + Ammonium in the cytosol. Deoxyadenosine deaminase (EC 3.5.4.4), encoded by add.
- Deoxycytidine + H+ + H2O => Deoxyuridine + Ammonium in the cytosol. Deoxycytidine deaminase (EC 3.5.4.5), encoded by CTK_RS02960.
- ATP + Deoxyuridine => ADP + DUMP + H+ in the cytosol. Deoxyuridine kinase (ATP:Deoxyuridine) (EC 2.7.1.21), encoded by CTK_RS00735.
- DUMP + H2O => Deoxyuridine + Phosphate in the cytosol. 5'-nucleotidase (dUMP) (EC 3.1.3.89), encoded by CTK_RS07040.
- ATP + DUMP <=> ADP + DUDP in the cytosol. Uridylate kinase (dUMP) (EC 2.7.4.9), encoded by pyrH.
- ATP + DUDP <=> ADP + DUTP in the cytosol. Nucleoside-diphosphate kinase (ATP:dUDP) (EC 2.7.4.6), encoded by ndk.
- DUTP + H2O => DUMP + H+ + Diphosphate in the cytosol. DUTP diphosphatase (EC 3.6.1.23), encoded by dut.
- 2 GTP => 2 Diphosphate + Cyclic diguanosine monophosphate in the cytosol. Diguanylate cyclase, encoded by CTK_RS12065 or CTK_RS06825 or CTK_RS03800 or WP_017894990.1 or CTK_RS09940 or CTK_RS10815 or CTK_RS13595.
- GTP + H+ + H2O => Ammonium + XTP in the cytosol. GTP amine hydrolysis (spontaneous), spontaneous (no gene).
- H2O + XTP => H+ + Diphosphate + Xanthosine 5'-phosphate in the cytosol. Nucleoside triphosphate pyrophosphorylase (xtp) (EC 3.6.1.66), encoded by CTK_RS12635.
- H2O + 5-Phosphoguanylyl(3->5)guanosine => 2 GMP + H+ in the cytosol. Linear diguanylate phosphodiesterase, no gene assigned.
- ATP + GDP <=> ADP + GTP in the cytosol. Nucleoside-diphosphate kinase (ATP:GDP) (EC 2.7.4.6), encoded by ndk.
- ATP + UDP <=> ADP + UTP in the cytosol. Nucleoside-diphosphate kinase (ATP:UDP) (EC 2.7.4.6), encoded by ndk.
- H2O + UTP => H+ + Diphosphate + UMP in the cytosol. Nucleoside triphosphate pyrophosphorylase (utp) (EC 3.6.1.8), encoded by yabN.
- Reduced thioredoxin + UTP => DUTP + H2O + Oxidized thioredoxin in the cytosol. Ribonucleoside triphosphate reductase  UTP (EC 1.17.4.2), encoded by nrdD.
- ATP + H+ + Nicotinate D-ribonucleotide <=> Deamino-NAD+ + Diphosphate in the cytosol. Nicotinate-nucleotide adenylyltransferase (EC 2.7.7.18), encoded by nadD.
- GTP + H2O => GDP + H+ + Phosphate in the cytosol. Nucleoside-triphosphatase (GTP) (EC 3.6.5.6), encoded by rsgA.
- GTP + H2O => GMP + H+ + Diphosphate in the cytosol. Nucleoside triphosphate pyrophosphorylase (gtp) (EC 3.6.1.8), encoded by yabN.
- ATP + H2O => AMP + H+ + Diphosphate in the cytosol. Nucleoside triphosphate pyrophosphorylase (atp) (EC 3.6.1.8), encoded by yabN.
- ADP + Reduced thioredoxin => DADP + H2O + Oxidized thioredoxin in the cytosol. Ribonucleoside-diphosphate reductase (ADP) (EC 1.17.4.1), encoded by CTK_RS08100 or CTK_RS03310.
- ATP + DAMP <=> ADP + DADP in the cytosol. Deoxyadenylate kinase (EC 2.7.4.3), encoded by CTK_RS13915 or CTK_RS09240.
- ATP + DADP <=> ADP + DATP in the cytosol. Nucleoside-diphosphate kinase (ATP:dADP) (EC 2.7.4.6), encoded by ndk.
- DATP + H+ + H2O => DITP + Ammonium in the cytosol. DATP amine hydrolysis (spontaneous), spontaneous (no gene).
- DITP + H2O => DIMP + H+ + Diphosphate in the cytosol. Nucleoside triphosphate pyrophosphorylase (ditp) (EC 3.6.1.66), encoded by CTK_RS12635 or yabN.
- DIMP + H2O => Deoxyinosine + Phosphate in the cytosol. 5'-nucleotidase (dIMP), no gene assigned.
- DATP + H2O => DAMP + H+ + Diphosphate in the cytosol. Nucleoside triphosphate pyrophosphorylase (datp) (EC 3.6.1.19), encoded by yabN.
- GDP + Reduced thioredoxin => DGDP + H2O + Oxidized thioredoxin in the cytosol. Ribonucleoside-diphosphate reductase (GDP) (EC 1.17.4.1), encoded by CTK_RS08100 or CTK_RS03310.
- ATP + DGMP <=> ADP + DGDP in the cytosol. Deoxyguanylate kinase (dGMP:ATP) (EC 2.7.4.8), encoded by gmk.
- ATP + DGDP <=> ADP + DGTP in the cytosol. Nucleoside-diphosphate kinase (ATP:dGDP) (EC 2.7.4.6), encoded by ndk.
- DGTP + H2O => DGMP + H+ + Diphosphate in the cytosol. Nucleoside triphosphate pyrophosphorylase (dgtp) (EC 3.6.1.19), encoded by yabN.
- DGTP + H2O => Deoxyguanosine + Inorganic triphosphate in the cytosol. Nucleoside triphosphate tripolyhydrolase (EC 3.1.5.1), encoded by CTK_RS11555.
- Reduced thioredoxin + UDP => DUDP + H2O + Oxidized thioredoxin in the cytosol. Ribonucleoside-diphosphate reductase (UDP) (EC 1.17.4.1), encoded by CTK_RS08100 or CTK_RS03310.
- ATP + Reduced thioredoxin => DATP + H2O + Oxidized thioredoxin in the cytosol. Ribonucleoside triphosphate reductase  ATP (EC 1.17.4.2), encoded by nrdD.
- GTP + Reduced thioredoxin => DGTP + H2O + Oxidized thioredoxin in the cytosol. Ribonucleoside triphosphate reductase  GTP (EC 1.17.4.2), encoded by nrdD.
- ATP + DTMP <=> ADP + DTDP in the cytosol. DTMP kinase (EC 2.7.4.9), encoded by CTK_RS00350.
- ATP + DTDP <=> ADP + DTTP in the cytosol. Nucleoside-diphosphate kinase (ATP:dTDP) (EC 2.7.4.6), encoded by ndk.
- DTTP + H2O => DTMP + H+ + Diphosphate in the cytosol. Nucleoside triphosphate pyrophosphorylase (dttp) (EC 3.6.1.19), encoded by yabN.
- DTMP + H2O => Phosphate + Thymidine in the cytosol. 5'-nucleotidase (dTMP) (EC 3.1.3.89), encoded by CTK_RS07040.
- ATP + Thymidine => ADP + DTMP + H+ in the cytosol. Thymidine kinase (ATP:thymidine) (EC 2.7.1.21), encoded by CTK_RS00735.

Genes: add, ade, CTK_RS13915, CTK_RS03960, CTK_RS04410, lysS, CTK_RS00155, CTK_RS02960, WP_017894666.1, WP_017753302.1, CTK_RS09240, gmk, CTK_RS12065, CTK_RS06825, CTK_RS03800, WP_017894990.1, CTK_RS09940, CTK_RS10815, CTK_RS13595, CTK_RS00350, CTK_RS06050, CTK_RS03850, CTK_RS00735, CTK_RS02970, CTK_RS07795, dut, CTK_RS03875, guaD, hpt, mocA, CTK_RS08215, CTK_RS03860, CTK_RS03870, CTK_RS03865, ndk, nadD, CTK_RS07040, rsgA, yabN, CTK_RS12635, CTK_RS11555, CTK_RS08100, CTK_RS03310, nrdD, pyrH, pyrR, upp, CTK_RS10645, purR